Cardiolipin Biosynthesis CL(14:0/20:3(11Z,14Z,17Z)/18:1(9Z)/20:3(11Z,14Z,17Z)) (PW203615)

Organism: Homo sapiens
Category: Metabolic

Reactions among these elements:
1. Dihydroxyacetone phosphate + NADH => Glycerol 3-phosphate + NAD; catalyst: Glycerol-3-phosphate dehydrogenase [NAD(+)], cytoplasmic (GPD1)
2. Tetradecanoyl-CoA  + Glycerol 3-phosphate => Coenzyme A + LysoPA(14:0/0:0); catalyst: Glycerol-3-phosphate acyltransferase (GPAM), glycerol-3-phosphate acyltransferase

Proteins:
Glycerol-3-phosphate dehydrogenase [NAD(+)], cytoplasmic (GPD1, P21695); 1-Acyl-sn-glycerol-3-phosphate acyltransferase epsilon (AGPAT5, Q9NUQ2); Phosphatidate cytidylyltransferase 2 (CDS2, O95674); CDP-diacylglycerol--glycerol-3-phosphate 3-phosphatidyltransferase, mitochondrial (PGS1, Q32NB8); Phosphatidylglycerophosphatase and protein-tyrosine phosphatase 1 (PTPMT1, Q8WUK0); Cardiolipin synthase (CRLS1, Q9UJA2); Glycerol-3-phosphate acyltransferase

Genes in the diagram:
GPAM

Metabolites:
Coenzyme A; Cytidine monophosphate; Cytidine triphosphate; Dihydroxyacetone phosphate; Eicosatrienoyl-CoA; Glycerol 3-phosphate; Hydrogen Ion; LysoPA(14:0/0:0); NAD; NADH; PG(16:0/16:0); Phosphate; Pyrophosphate; Tetradecanoyl-CoA ; Water

Summary:
Cardiolipin (CL) is an important component of the inner mitochondrial membrane where it constitutes about 20% of the total lipid composition. It is essential for the optimal function of numerous enzymes that are involved in mitochondrial energy metabolism (Wikipedia). Cardiolipin biosynthesis occurs mainly in the mitochondria, but there also exists an alternative synthesis route for CDP-diacylglycerol that takes place in the endoplasmic reticulum. This second route may supplement this pathway. All membrane-localized enzymes are coloured dark green in the image. First, dihydroxyacetone phosphate (or glycerone phosphate) from glycolysis is used by the cytosolic enzyme glycerol-3-phosphate dehydrogenase [NAD(+)] to synthesize sn-glycerol 3-phosphate. Second, the mitochondrial outer membrane enzyme glycerol-3-phosphate acyltransferase esterifies an acyl-group to the sn-1 position of sn-glycerol 3-phosphate to form 1-acyl-sn-glycerol 3-phosphate (lysophosphatidic acid or LPA). Third, the enzyme 1-acyl-sn-glycerol-3-phosphate acyltransferase converts LPA into phosphatidic acid (PA or 1,2-diacyl-sn-glycerol 3-phosphate) by esterifying an acyl-group to the sn-2 position of the glycerol backbone. PA is then transferred to the inner mitochondrial membrane to continue cardiolipin synthesis. Fourth, magnesium-dependent phosphatidate cytidylyltransferase catalyzes the conversion of PA into CDP-diacylglycerol. Fifth, CDP-diacylglycerol--glycerol-3-phosphate 3-phosphatidyltransferase synthesizes phosphatidylglycerophosphate (PGP). Sixth, phosphatidylglycerophosphatase and protein-tyrosine phosphatase dephosphorylates PGP to form phosphatidylglycerol (PG). Last, cardiolipin synthase catalyzes the synthesis of cardiolipin by transferring a phosphatidyl group from a second CDP-diacylglycerol to PG. It requires a divalent metal cation cofactor.

References:
PMID 16678169, PMID 21173190, PMID 22409430, PMID 16460752